Central Metabolism in an organism or community that the file does not name
Subsystem of iMG746.kb.fix (nidhi112000/iMG746), a genome-scale metabolic model of an organism or community that the file does not name. It holds 3 reactions and 8 genes.
The model file names no subsystems; reactions are grouped by the subsystem or pathway that their identifiers have in BiGG, VMH, KEGG or MetaCyc, so a group may be only a fragment of its pathway.

reaction | equation | compartment | EC | gene rule | PMID
pyruvate synthase | CoA + 2 ferredoxin (oxidized) 2[4Fe-4S] + Pyruvate ⇌ Acetyl-CoA + CO2 + 2 ferredoxin (reduced) 2[4Fe-4S] + H+ | cytosol | - | MBAR_RS05395 and MBAR_RS16870 and MBAR_RS05400 and MBAR_RS05405 and MBAR_RS05410 | -
pyruvate synthase | 2-Oxobutyrate + CoA + 2 ferredoxin (oxidized) 2[4Fe-4S] ⇌ CO2 + 2 ferredoxin (reduced) 2[4Fe-4S] + H+ + Propionyl-CoA | cytosol | - | MBAR_RS05395 and MBAR_RS16870 and MBAR_RS05400 and MBAR_RS05405 and MBAR_RS05410 | -
2-oxoisovalerate ferredoxin reductase | 3-Methyl-2-oxobutanoate + CoA + 2 ferredoxin (oxidized) 2[4Fe-4S] ⇌ CO2 + 2 ferredoxin (reduced) 2[4Fe-4S] + H+ + Isobutyryl-CoA | cytosol | - | MBAR_RS11535 and MBAR_RS11545 and MBAR_RS11540 | -

Genes: MBAR_RS05395, MBAR_RS16870, MBAR_RS05400, MBAR_RS05405, MBAR_RS05410, MBAR_RS11535, MBAR_RS11545, MBAR_RS11540